One subsystem of AAA278O22_SEED_model (joshamilton/Hamilton_acI_2017), a genome-scale metabolic model of an organism or community that the file does not name: 18 reactions and 21 genes.
The model file names no subsystems; reactions are grouped by the subsystem or pathway that their identifiers have in BiGG, VMH, KEGG or MetaCyc, so a group may be only a fragment of its pathway.

1. L-Homoserine:NADP+ oxidoreductase, EC 1.1.1.3
   NADP + L-Homoserine <=> H+ + L-Aspartate4-semialdehyde + NADPH  (cytosol_0)
   Genes: AAA278O22_CDS_1286

2. L-Homoserine:NAD+ oxidoreductase, EC 1.1.1.3
   NAD + L-Homoserine <=> H+ + L-Aspartate4-semialdehyde + NADH  (cytosol_0)
   Genes: AAA278O22_CDS_1286

3. L-Cystathionine Lysteine-lyase (deaminating), EC 4.4.1.1
   H2O + Cystathionine => L-Cysteine + NH3 + 2-Oxobutyrate  (cytosol_0)
   Genes: AAA278O22_CDS_1615

4. 3-Phosphoserine:2-oxoglutarate aminotransferase, EC 2.6.1.52
   phosphoserine + 2-Oxoglutarate <=> 3-Phosphonooxypyruvate + L-Glutamate  (cytosol_0)
   Genes: AAA278O22_CDS_1715

5. 3-Phospho-D-glycerate:NAD+ 2-oxidoreductase, EC 1.1.1.95
   NAD + 3-Phosphoglycerate <=> H+ + NADH + 3-Phosphonooxypyruvate  (cytosol_0)
   Genes: AAA278O22_CDS_1224 or AAA278O22_CDS_1939 or AAA278O22_CDS_1550

6. ATP:L-homoserine O-phosphotransferase, EC 2.7.1.39
   ATP + L-Homoserine <=> O-Phospho-L-homoserine + ADP  (cytosol_0)
   Genes: AAA278O22_CDS_1284

7. O-Phospho-L-homoserine phospho-lyase (adding water), EC 4.2.99.2
   H2O + O-Phospho-L-homoserine => L-Threonine + H+ + Phosphate  (cytosol_0)
   Genes: AAA278O22_CDS_1285

8. L-Threonine acetaldehyde-lyase, EC 4.1.2.5
   L-Threonine <=> Acetaldehyde + Glycine  (cytosol_0)
   Genes: AAA278O22_CDS_2163

9. glycine:lipoylprotein oxidoreductase (decarboxylating and, EC 1.4.4.2
   H+ + Lipoylprotein + Glycine => CO2 + S-Aminomethyldihydrolipoylprotein  (cytosol_0)
   Genes: AAA278O22_CDS_2009

10. S-aminomethyldihydrolipoylprotein:(6S)-tetrahydrofolate, EC 2.1.2.10
   Tetrahydrofolate + S-Aminomethyldihydrolipoylprotein => NH3 + 5-10-Methylenetetrahydrofolate + Dihydrolipolprotein  (cytosol_0)
   Genes: AAA278O22_CDS_2004 and AAA278O22_CDS_2081

11. 5,10-Methylenetetrahydrofolate:glycine hydroxymethyltransferase, EC 2.1.2.1
   H2O + 5-10-Methylenetetrahydrofolate + Glycine <=> Tetrahydrofolate + L-Serine  (cytosol_0)
   Genes: AAA278O22_CDS_1598 or AAA278O22_CDS_1278

12. L-Serine hydro-lyase (adding indoleglycerol-phosphate), EC 4.2.1.20
   Indoleglycerol phosphate + L-Serine => L-Tryptophan + Glyceraldehyde3-phosphate + H2O  (cytosol_0)
   Genes: AAA278O22_CDS_2289 and AAA278O22_CDS_2290

13. dihydrolipoylprotein:NAD+ oxidoreductase, EC 1.8.1.4
   NAD + Dihydrolipolprotein <=> H+ + NADH + Lipoylprotein  (cytosol_0)
   Genes: (AAA278O22_CDS_2004 and unknown genes or (AAA278O22_CDS_2004 and AAA278O22_CDS_2009)

14. L-Threonine:NAD+ oxidoreductase, EC 1.1.1.103
   L-Threonine + NAD <=> L-2-Amino-acetoacetate + H+ + NADH  (cytosol_0)
   Genes: AAA278O22_CDS_1361

15. ATP:L-aspartate 4-phosphotransferase, EC 2.7.2.4
   H+ + ATP + L-Aspartate <=> 4-Phospho-L-aspartate + ADP  (cytosol_0)
   Genes: AAA278O22_CDS_1425

16. L-Aspartate-4-semialdehyde:NADP+ oxidoreductase (phosphorylating), EC 1.2.1.11
   4-Phospho-L-aspartate + NADPH => NADP + L-Aspartate4-semialdehyde + Phosphate  (cytosol_0)
   Genes: AAA278O22_CDS_1426

17. ATP:(R)-glycerate 3-phosphotransferase, EC 2.7.1.31
   ATP + Glycerate <=> 3-Phosphoglycerate + ADP  (cytosol_0)
   Genes: AAA278O22_CDS_1792

18. L-O-Phosphoserine phosphohydrolase, EC 3.1.3.3
   phosphoserine + H2O => H+ + Phosphate + L-Serine  (cytosol_0)
   Genes: AAA278O22_CDS_2037

Subsystem: Glycine, serine and threonine metabolism